# Citrate cycle (TCA cycle) - Afipia carboxidovorans OM5 (Mississippi)
KEGG pathway oca00020
Organism: Afipia carboxidovorans OM5 (Mississippi) (Prokaryotes > Bacteria > Alphaproteobacteria > Afipia)
Projected from a reference pathway through KEGG orthologs, so not all of it need apply to this organism.
Class: Metabolism > Carbohydrate metabolism

The citrate cycle (TCA cycle, Krebs cycle) is an important aerobic pathway for the final steps of the oxidation of carbohydrates and fatty acids. The cycle starts with acetyl-CoA, the activated form of acetate, derived from glycolysis and pyruvate oxidation for carbohydrates and from beta oxidation of fatty acids. The two-carbon acetyl group in acetyl-CoA is transferred to the four-carbon compound of oxaloacetate to form the six-carbon compound of citrate. In a series of reactions two carbons in citrate are oxidized to CO2 and the reaction pathway supplies NADH for use in the oxidative phosphorylation and other metabolic processes. The pathway also supplies important precursor metabolites including 2-oxoglutarate. At the end of the cycle the remaining four-carbon part is transformed back to oxaloacetate. According to the genome sequence data, many organisms seem to lack genes for the full cycle, but contain genes for specific segments.

## Citrate cycle (TCA cycle, Krebs cycle) (module M00009, complete in this genome)
Step 1: Acetyl-CoA + Oxaloacetate <=> Citrate. Citrate + CoA <=> Acetyl-CoA + H2O + Oxaloacetate (R00351, EC 2.3.3.1, 2.3.3.5). Catalysed by citrate synthase: gltA (OCAR_5971); 2-methylcitrate synthase: OCAR_7075.
Step 2: Citrate <=> Isocitrate. Citrate <=> cis-Aconitate + H2O (R01325, EC 4.2.1.3). Catalysed by aconitate hydratase: acnA (OCAR_4571). Then: Isocitrate <=> cis-Aconitate + H2O (R01900, EC 4.2.1.3). Catalysed by aconitate hydratase: acnA. Alternatively: Citrate <=> Isocitrate (R01324, EC 4.2.1.3). Catalysed by aconitate hydratase: acnA.
Step 3: Isocitrate => 2-Oxoglutarate. Isocitrate + NADP+ <=> Oxalosuccinate + NADPH + H+ (R01899, EC 1.1.1.42). Catalysed by isocitrate dehydrogenase: OCAR_5440. Then: Oxalosuccinate <=> 2-Oxoglutarate + CO2 (R00268, EC 1.1.1.42). Catalysed by isocitrate dehydrogenase: OCAR_5440. Alternatively: Isocitrate + NADP+ <=> 2-Oxoglutarate + CO2 + NADPH + H+ (R00267, EC 1.1.1.42). Catalysed by isocitrate dehydrogenase: OCAR_5440.
Step 4: 2-Oxoglutarate + Enzyme N6-(lipoyl)lysine => [Dihydrolipoyllysine-residue succinyltransferase] S-succinyldihydrolipoyllysine. 2-Oxoglutarate + Thiamin diphosphate <=> 3-Carboxy-1-hydroxypropyl-ThPP + CO2 (R00621, EC 1.2.4.2). Catalysed by 2-oxoglutarate dehydrogenase E1 component: sucA (OCAR_4582). Then: 3-Carboxy-1-hydroxypropyl-ThPP + Enzyme N6-(lipoyl)lysine <=> [Dihydrolipoyllysine-residue succinyltransferase] S-succinyldihydrolipoyllysine + Thiamin diphosphate (R03316, EC 1.2.4.2). Catalysed by 2-oxoglutarate dehydrogenase E1 component: sucA. Alternatively: 2-Oxoglutarate + Enzyme N6-(lipoyl)lysine <=> [Dihydrolipoyllysine-residue succinyltransferase] S-succinyldihydrolipoyllysine + CO2 (R01700, EC 1.2.4.2). Catalysed by 2-oxoglutarate dehydrogenase E1 component: sucA.
Step 5: [Dihydrolipoyllysine-residue succinyltransferase] S-succinyldihydrolipoyllysine <=> Succinyl-CoA + Enzyme N6-(dihydrolipoyl)lysine. Succinyl-CoA + Enzyme N6-(dihydrolipoyl)lysine <=> CoA + [Dihydrolipoyllysine-residue succinyltransferase] S-succinyldihydrolipoyllysine (R02570, EC 2.3.1.61). Catalysed by 2-oxoglutarate dehydrogenase E2 component (dihydrolipoamide succinyltransferase): sucB (OCAR_4583).
Step 6: Enzyme N6-(dihydrolipoyl)lysine <=> Enzyme N6-(lipoyl)lysine. Enzyme N6-(dihydrolipoyl)lysine + NAD+ <=> Enzyme N6-(lipoyl)lysine + NADH + H+ (R07618, EC 1.8.1.4). Catalysed by dihydrolipoyl dehydrogenase: lpdA (OCAR_4585), lpdA (OCAR_6281).
Step 7: Succinyl-CoA <=> Succinate. ATP + Succinate + CoA <=> ADP + Orthophosphate + Succinyl-CoA (R00405, EC 6.2.1.5). Catalysed by succinyl-CoA synthetase alpha subunit: OCAR_6555, sucD (OCAR_6565), sucD (OCAR_6736); succinyl-CoA synthetase beta subunit: OCAR_6554, OCAR_6566, OCAR_6737.
Step 8: Succinate <=> Fumarate. Quinone + Succinate <=> Hydroquinone + Fumarate (R02164, EC 1.3.5.1). Catalysed by succinate dehydrogenase flavoprotein subunit: sdhA (OCAR_4289); succinate dehydrogenase iron-sulfur subunit: OCAR_4290; succinate dehydrogenase cytochrome b subunit: sdhC (OCAR_4287); succinate dehydrogenase membrane anchor subunit: sdhD (OCAR_4288).
Step 9: Fumarate <=> (S)-Malate. (S)-Malate <=> Fumarate + H2O (R01082, EC 4.2.1.2). Catalysed by fumarate hydratase, class I: OCAR_5410; fumarate hydratase, class II: fumC (OCAR_5274).
Step 10: (S)-Malate <=> Oxaloacetate. (S)-Malate + NAD+ <=> Oxaloacetate + NADH + H+ (R00342, EC 1.1.1.37). Catalysed by malate dehydrogenase: OCAR_4581.

## Pyruvate oxidation, pyruvate => acetyl-CoA (module M00307, complete in this genome)
Step 1: Pyruvate + Thiamin diphosphate => 2-(alpha-Hydroxyethyl)thiamine diphosphate. Pyruvate + Thiamin diphosphate <=> 2-(alpha-Hydroxyethyl)thiamine diphosphate + CO2 (R00014, EC 1.2.4.1). Catalysed by pyruvate dehydrogenase E1 component subunit alpha: pdhA (OCAR_6286); pyruvate dehydrogenase E1 component subunit beta: OCAR_6285; pyruvate dehydrogenase E1 component: OCAR_7092.
Step 2: 2-(alpha-Hydroxyethyl)thiamine diphosphate + Enzyme N6-(lipoyl)lysine <=> [Dihydrolipoyllysine-residue acetyltransferase] S-acetyldihydrolipoyllysine + Thiamin diphosphate (R03270, EC 1.2.4.1). Catalysed by pyruvate dehydrogenase E1 component subunit alpha: pdhA; pyruvate dehydrogenase E1 component subunit beta: OCAR_6285; pyruvate dehydrogenase E1 component: OCAR_7092.
Step 3: [Dihydrolipoyllysine-residue acetyltransferase] S-acetyldihydrolipoyllysine <=> Acetyl-CoA + Enzyme N6-(dihydrolipoyl)lysine. Acetyl-CoA + Enzyme N6-(dihydrolipoyl)lysine <=> CoA + [Dihydrolipoyllysine-residue acetyltransferase] S-acetyldihydrolipoyllysine (R02569, EC 2.3.1.12). Catalysed by pyruvate dehydrogenase E2 component (dihydrolipoyllysine-residue acetyltransferase): OCAR_6284.
- Alternative to steps 1-3: Pyruvate => Acetyl-CoA. Pyruvate + CoA + NAD+ <=> Acetyl-CoA + CO2 + NADH + H+ (R00209, EC 1.2.1.104). Catalysed by pyruvate dehydrogenase E1 component subunit alpha: pdhA; pyruvate dehydrogenase E1 component subunit beta: OCAR_6285; pyruvate dehydrogenase E1 component: OCAR_7092; dihydrolipoyl dehydrogenase: lpdA; pyruvate dehydrogenase E2 component (dihydrolipoyllysine-residue acetyltransferase): OCAR_6284.
Step 4: Enzyme N6-(dihydrolipoyl)lysine <=> Enzyme N6-(lipoyl)lysine. Reaction R07618 (lpdA), as in step 6 of module M00009.

## Further reactions
- Oxaloacetate => Phosphoenolpyruvate. ATP + Oxaloacetate <=> ADP + Phosphoenolpyruvate + CO2 (R00341, EC 4.1.1.49). Catalysed by phosphoenolpyruvate carboxykinase (ATP): pckA (OCAR_7573).

## Compounds on the reference map, across all species
Pyruvate; Acetyl-CoA; 2-Oxoglutarate; Oxaloacetate; Succinate; Thiamin diphosphate; Phosphoenolpyruvate; Succinyl-CoA; Fumarate; (S)-Malate; Citrate; Isocitrate; cis-Aconitate; 2-(alpha-Hydroxyethyl)thiamine diphosphate; Oxalosuccinate; 3-Carboxy-1-hydroxypropyl-ThPP; Enzyme N6-(lipoyl)lysine; Enzyme N6-(dihydrolipoyl)lysine; [Dihydrolipoyllysine-residue succinyltransferase] S-succinyldihydrolipoyllysine; [Dihydrolipoyllysine-residue acetyltransferase] S-acetyldihydrolipoyllysine

## Modules complete in this genome
- Citrate cycle, first carbon oxidation, oxaloacetate => 2-oxoglutarate (M00010)
- Citrate cycle, second carbon oxidation, 2-oxoglutarate => oxaloacetate (M00011)
- Gluconeogenesis, oxaloacetate => fructose-6P (M00003)
- Citrate cycle (TCA cycle, Krebs cycle) (M00009)
- Pyruvate oxidation, pyruvate => acetyl-CoA (M00307)
- Methylcitrate cycle (M00982)

## Related pathways
- Glycolysis / Gluconeogenesis; Ascorbate and aldarate metabolism; Fatty acid biosynthesis; Fatty acid degradation; Oxidative phosphorylation; Arginine biosynthesis; Alanine, aspartate and glutamate metabolism; Valine, leucine and isoleucine degradation; Tyrosine metabolism; D-Amino acid metabolism; Glyoxylate and dicarboxylate metabolism
